Organism: Rattus norvegicus
Category: Metabolic

Summary:
A triglyceride (TG, triacylglycerol, TAG, or triacylglyceride) is an ester derived from glycerol and three fatty acids. Triglycerides are the main constituents of body fat in humans and other animals, as well as vegetable fat. They are also present in the blood to enable the bidirectional transference of adipose fat and blood glucose from the liver, and are a major component of human skin oils (Wikipedia). De novo biosynthesis of triglycerides is also known as the phosphatidic acid pathway, and it is mainly associated with the liver and adipose tissue. All membrane-localized enzymes are coloured dark green in the image. First, dihydroxyacetone phosphate (or glycerone phosphate) from glycolysis is used by the cytosolic enzyme glycerol-3-phosphate dehydrogenase [NAD(+)] to synthesize sn-glycerol 3-phosphate. Second, the mitochondrial outer membrane enzyme glycerol-3-phosphate acyltransferase esterifies an acyl-group to the sn-1 position of sn-glycerol 3-phosphate to form 1-acyl-sn-glycerol 3-phosphate (lysophosphatidic acid or LPA). The next three steps are localized to the endoplasmic reticulum membrane. The enzyme 1-acyl-sn-glycerol-3-phosphate acyltransferase converts LPA into phosphatidic acid (1,2-diacyl-sn-glycerol 3-phosphate) by esterifying an acyl-group to the sn-2 position of the glycerol backbone. Next, magnesium-dependent phosphatidate phosphatase catalyzes the conversion of phosphatidic acid into diacylglycerol. Last, the enzyme diacylglycerol O-acyltransferase synthesizes triacylglycerol from diacylglycerol and a fatty acyl-CoA.

Steps:
1. NADH + Dihydroxyacetone phosphate + Hydrogen Ion => NAD + Glycerol 3-phosphate; catalysed by Glycerol-3-phosphate dehydrogenase [NAD(+)], cytoplasmic (Gpd1l)
2. Heneicosanoyl-CoA + Glycerol 3-phosphate => Coenzyme A + LPA(21:0/0:0); catalysed by Glycerol-3-phosphate acyltransferase 2, mitochondrial (Gpat2)
3. Transport: LPA(21:0/0:0) [Mitochondrial Outer Membrane] => LPA(21:0/0:0) [Endoplasmic Reticulum Membrane]
4. Stearoyl-CoA + LPA(21:0/0:0) => Coenzyme A + PA(21:0/18:0); catalysed by 1-acylglycerol-3-phosphate O-acyltransferase 1
5. Water + PA(21:0/18:0) => DG(21:0/18:0/0:0) + Phosphate; catalysed by Lipin 2
6. Isooctadecanoyl-CoA + DG(21:0/18:0/0:0) => Coenzyme A + TG(21:0/18:0/i-18:0); catalysed by Diacylglycerol O-acyltransferase (Dgat1)

Linked pathways:
Glycolysis via Dihydroxyacetone phosphate

Proteins:
Glycerol-3-phosphate dehydrogenase [NAD(+)] (Gpd1l, D3ZAP9); Glycerol-3-phosphate acyltransferase 2, mitochondrial (Gpat2, D3ZI76); 1-acylglycerol-3-phosphate O-acyltransferase 1; Lipin 2; Diacylglycerol O-acyltransferase 1 (Dgat1, Q9ERM3)

Metabolites:
Coenzyme A; DG(21:0/18:0/0:0); Dihydroxyacetone phosphate; Glycerol 3-phosphate; Heneicosanoyl-CoA; Hydrogen Ion; Isooctadecanoyl-CoA; LPA(21:0/0:0); NAD; NADH; PA(21:0/18:0); Phosphate; Stearoyl-CoA; TG(21:0/18:0/i-18:0); Water

Pathway: De Novo Triacylglycerol Biosynthesis TG(21:0/18:0/i-18:0) (SMP0105843, PW106884)